A KEGG organism pathway
Organism: Komagataeibacter nataicola (Prokaryotes > Bacteria > Alphaproteobacteria > Komagataeibacter) (part 2 of 6)
Projected from a reference pathway through KEGG orthologs, so not all of it need apply to this organism.

[Reaction sequence 9]
Step 10: Pimeloyl-[acyl-carrier protein] methyl ester <=> Pimeloyl-[acyl-carrier protein]. Pimeloyl-[acyl-carrier protein] methyl ester + H2O <=> Pimeloyl-[acyl-carrier protein] + Methanol (R09725, EC 3.1.1.85). Catalysed by pimeloyl-[acyl-carrier protein] methyl ester esterase: B0W47_02575.

[Reaction sequence 10]
Step 1: ADP <=> dADP. dADP + Thioredoxin disulfide + H2O <=> Thioredoxin + ADP (R02017, EC 1.17.4.1). Catalysed by ribonucleoside-diphosphate reductase alpha chain: B0W47_03020, B0W47_11460; ribonucleoside-diphosphate reductase beta chain: B0W47_03885.
Step 2: dADP <=> dATP. ATP + dADP <=> ADP + dATP (R01137, EC 2.7.4.6). Catalysed by nucleoside-diphosphate kinase: B0W47_13515.
Step 3: New starting compound: GDP <=> dGDP. dGDP + Thioredoxin disulfide + H2O <=> GDP + Thioredoxin (R02019, EC 1.17.4.1). Catalysed by ribonucleoside-diphosphate reductase alpha chain: B0W47_03020, B0W47_11460; ribonucleoside-diphosphate reductase beta chain: B0W47_03885.
Step 4: dGDP <=> dGTP. ATP + dGDP <=> ADP + dGTP (R01857, EC 2.7.4.6). Catalysed by nucleoside-diphosphate kinase: B0W47_13515.
Step 5: New starting compound: CDP <=> dCDP. dCDP + Thioredoxin disulfide + H2O <=> Thioredoxin + CDP (R02024, EC 1.17.4.1). Catalysed by ribonucleoside-diphosphate reductase alpha chain: B0W47_03020, B0W47_11460; ribonucleoside-diphosphate reductase beta chain: B0W47_03885.
Step 6: dCDP <=> dCTP. ATP + dCDP <=> ADP + dCTP (R02326, EC 2.7.4.6). Catalysed by nucleoside-diphosphate kinase: B0W47_13515.
Step 7: New starting compound: UDP <=> dUDP. dUDP + Thioredoxin disulfide + H2O <=> Thioredoxin + UDP (R02018, EC 1.17.4.1). Catalysed by ribonucleoside-diphosphate reductase alpha chain: B0W47_03020, B0W47_11460; ribonucleoside-diphosphate reductase beta chain: B0W47_03885.
Step 8: dUDP <=> dUTP. ATP + dUDP <=> ADP + dUTP (R02331, EC 2.7.4.6). Catalysed by nucleoside-diphosphate kinase: B0W47_13515.

[Reaction sequence 11]
Step 1: GTP <=> Formamidopyrimidine nucleoside triphosphate. GTP + H2O <=> Formamidopyrimidine nucleoside triphosphate (R00428, EC 3.5.4.16). Catalysed by GTP cyclohydrolase IA: B0W47_07295, B0W47_15050.
Step 2: Formamidopyrimidine nucleoside triphosphate <=> 2,5-Diaminopyrimidine nucleoside triphosphate. Formamidopyrimidine nucleoside triphosphate + H2O <=> 2,5-Diaminopyrimidine nucleoside triphosphate + Formate (R05046, EC 3.5.4.16). Catalysed by GTP cyclohydrolase IA: B0W47_07295, B0W47_15050.
Step 3: 2,5-Diaminopyrimidine nucleoside triphosphate <=> 2,5-Diamino-6-(5'-triphosphoryl-3',4'-trihydroxy-2'-oxopentyl)-amino-4-oxopyrimidine (R05048, EC 3.5.4.16). Catalysed by GTP cyclohydrolase IA: B0W47_07295, B0W47_15050.
Step 4: 2,5-Diamino-6-(5'-triphosphoryl-3',4'-trihydroxy-2'-oxopentyl)-amino-4-oxopyrimidine <=> 7,8-Dihydroneopterin 3'-triphosphate. 7,8-Dihydroneopterin 3'-triphosphate + H2O <=> 2,5-Diamino-6-(5'-triphosphoryl-3',4'-trihydroxy-2'-oxopentyl)-amino-4-oxopyrimidine (R04639, EC 3.5.4.16). Catalysed by GTP cyclohydrolase IA: B0W47_07295, B0W47_15050.
Step 5: 7,8-Dihydroneopterin 3'-triphosphate <=> 6-Carboxy-5,6,7,8-tetrahydropterin. 7,8-Dihydroneopterin 3'-triphosphate + H2O <=> 6-Carboxy-5,6,7,8-tetrahydropterin + Acetaldehyde + Triphosphate (R09959, EC 4.1.2.50). Catalysed by 6-pyruvoyltetrahydropterin/6-carboxytetrahydropterin synthase: B0W47_14790.
Step 6: 6-Carboxy-5,6,7,8-tetrahydropterin <=> 7-Carboxy-7-carbaguanine. 6-Carboxy-5,6,7,8-tetrahydropterin <=> 7-Carboxy-7-carbaguanine + Ammonia (R10002, EC 4.3.99.3). Catalysed by 7-carboxy-7-deazaguanine synthase: B0W47_14800.
Step 7: 7-Carboxy-7-carbaguanine <=> 7-Cyano-7-carbaguanine. 2 ATP + Ammonia + 7-Carboxy-7-carbaguanine <=> 2 AMP + 2 Diphosphate + 7-Cyano-7-carbaguanine (R09978, EC 6.3.4.20). Catalysed by 7-cyano-7-deazaguanine synthase: B0W47_14795.
Step 8: 7-Cyano-7-carbaguanine <=> 7-Aminomethyl-7-carbaguanine. 7-Aminomethyl-7-carbaguanine + 2 NADP+ <=> 7-Cyano-7-carbaguanine + 2 NADPH + 2 H+ (R07605, EC 1.7.1.13). Catalysed by 7-cyano-7-deazaguanine reductase: B0W47_07550.

[Reaction sequence 12]
Step 1: Phosphoenolpyruvate + D-Erythrose 4-phosphate <=> 2-Dehydro-3-deoxy-D-arabino-heptonate 7-phosphate. Phosphoenolpyruvate + D-Erythrose 4-phosphate + H2O <=> 2-Dehydro-3-deoxy-D-arabino-heptonate 7-phosphate + Orthophosphate (R01826, EC 2.5.1.54). Catalysed by 3-deoxy-7-phosphoheptulonate synthase: B0W47_12765.
Step 2: 2-Dehydro-3-deoxy-D-arabino-heptonate 7-phosphate <=> 3-Dehydroquinate. 2-Dehydro-3-deoxy-D-arabino-heptonate 7-phosphate <=> 3-Dehydroquinate + Orthophosphate (R03083, EC 4.2.3.4). Catalysed by shikimate kinase / 3-dehydroquinate synthase: B0W47_12860.
Step 3: 3-Dehydroquinate <=> 3-Dehydroshikimate. 3-Dehydroquinate <=> 3-Dehydroshikimate + H2O (R03084, EC 4.2.1.10). Catalysed by 3-dehydroquinate dehydratase II: B0W47_09675.
Step 4: 3-Dehydroshikimate <=> Shikimate. Shikimate + NADP+ <=> 3-Dehydroshikimate + NADPH + H+ (R02413, EC 1.1.1.25). Catalysed by shikimate dehydrogenase: B0W47_14745.
Step 5: Shikimate <=> Shikimate 3-phosphate. ATP + Shikimate <=> ADP + Shikimate 3-phosphate (R02412, EC 2.7.1.71). Catalysed by shikimate kinase / 3-dehydroquinate synthase: B0W47_12860.
Step 6: Shikimate 3-phosphate <=> 5-O-(1-Carboxyvinyl)-3-phosphoshikimate. Phosphoenolpyruvate + Shikimate 3-phosphate <=> Orthophosphate + 5-O-(1-Carboxyvinyl)-3-phosphoshikimate (R03460, EC 2.5.1.19). Catalysed by 3-phosphoshikimate 1-carboxyvinyltransferase: B0W47_05285.
Step 7: 5-O-(1-Carboxyvinyl)-3-phosphoshikimate <=> Chorismate. 5-O-(1-Carboxyvinyl)-3-phosphoshikimate <=> Chorismate + Orthophosphate (R01714, EC 4.2.3.5). Catalysed by chorismate synthase: B0W47_02420.

[Reaction sequence 13]
Step 1: D-Fructose 6-phosphate <=> D-Glucosamine 6-phosphate. L-Glutamine + D-Fructose 6-phosphate <=> L-Glutamate + D-Glucosamine 6-phosphate (R00768, EC 2.6.1.16). Catalysed by glutamine---fructose-6-phosphate transaminase (isomerizing): B0W47_14690.
Step 2: D-Glucosamine 6-phosphate <=> alpha-D-Glucosamine 1-phosphate. alpha-D-Glucosamine 1-phosphate <=> D-Glucosamine 6-phosphate (R02060, EC 5.4.2.10). Catalysed by phosphoglucosamine mutase: B0W47_07135.
Step 3: alpha-D-Glucosamine 1-phosphate <=> N-Acetyl-alpha-D-glucosamine 1-phosphate. Acetyl-CoA + alpha-D-Glucosamine 1-phosphate <=> CoA + N-Acetyl-alpha-D-glucosamine 1-phosphate (R05332, EC 2.3.1.157). Catalysed by bifunctional UDP-N-acetylglucosamine pyrophosphorylase / glucosamine-1-phosphate N-acetyltransferase: B0W47_14685.
Step 4: N-Acetyl-alpha-D-glucosamine 1-phosphate <=> UDP-N-acetyl-alpha-D-glucosamine. UTP + N-Acetyl-alpha-D-glucosamine 1-phosphate <=> Diphosphate + UDP-N-acetyl-alpha-D-glucosamine (R00416, EC 2.7.7.23). Catalysed by bifunctional UDP-N-acetylglucosamine pyrophosphorylase / glucosamine-1-phosphate N-acetyltransferase: B0W47_14685.
Step 5: UDP-N-acetyl-alpha-D-glucosamine <=> UDP-N-acetyl-3-(1-carboxyvinyl)-D-glucosamine. Phosphoenolpyruvate + UDP-N-acetyl-alpha-D-glucosamine <=> UDP-N-acetyl-3-(1-carboxyvinyl)-D-glucosamine + Orthophosphate (R00660, EC 2.5.1.7). Catalysed by UDP-N-acetylglucosamine 1-carboxyvinyltransferase: B0W47_06880.
Step 6: UDP-N-acetyl-3-(1-carboxyvinyl)-D-glucosamine <=> UDP-N-acetylmuramate. UDP-N-acetylmuramate + NAD+ <=> UDP-N-acetyl-3-(1-carboxyvinyl)-D-glucosamine + NADH + H+ (R03191, EC 1.3.1.98). Catalysed by UDP-N-acetylmuramate dehydrogenase: B0W47_03695. Alternatively: UDP-N-acetylmuramate + NADP+ <=> UDP-N-acetyl-3-(1-carboxyvinyl)-D-glucosamine + NADPH + H+ (R03192, EC 1.3.1.98). Catalysed by UDP-N-acetylmuramate dehydrogenase: B0W47_03695.

[Reaction sequence 14]
Step 1: Chorismate <=> Anthranilate. Chorismate + Ammonia <=> Anthranilate + Pyruvate + H2O (R00985, EC 4.1.3.27). Catalysed by anthranilate synthase component I: B0W47_03410; anthranilate synthase component II: B0W47_03405. Alternatively: Chorismate + L-Glutamine <=> Anthranilate + Pyruvate + L-Glutamate (R00986, EC 4.1.3.27). Catalysed by anthranilate synthase component I: B0W47_03410; anthranilate synthase component II: B0W47_03405.
Step 2: Anthranilate <=> N-(5-Phospho-D-ribosyl)anthranilate. N-(5-Phospho-D-ribosyl)anthranilate + Diphosphate <=> Anthranilate + 5-Phospho-alpha-D-ribose 1-diphosphate (R01073, EC 2.4.2.18). Catalysed by anthranilate phosphoribosyltransferase: B0W47_03400.
Step 3: N-(5-Phospho-D-ribosyl)anthranilate <=> 1-(2-Carboxyphenylamino)-1-deoxy-D-ribulose 5-phosphate (R03509, EC 5.3.1.24). Catalysed by phosphoribosylanthranilate isomerase: B0W47_09610.
Step 4: 1-(2-Carboxyphenylamino)-1-deoxy-D-ribulose 5-phosphate <=> Indoleglycerol phosphate. 1-(2-Carboxyphenylamino)-1-deoxy-D-ribulose 5-phosphate <=> Indoleglycerol phosphate + CO2 + H2O (R03508, EC 4.1.1.48). Catalysed by indole-3-glycerol phosphate synthase: B0W47_03395.
Step 5: Indoleglycerol phosphate <=> L-Tryptophan. L-Serine + Indoleglycerol phosphate <=> L-Tryptophan + D-Glyceraldehyde 3-phosphate + H2O (R02722, EC 4.2.1.20). Catalysed by tryptophan synthase alpha chain: B0W47_09385; tryptophan synthase beta chain: B0W47_09390.

[Reaction sequence 15]
Step 1: L-Glutamate <=> N-Acetyl-L-glutamate. Acetyl-CoA + L-Glutamate <=> CoA + N-Acetyl-L-glutamate (R00259, EC 2.3.1.1). Catalysed by glutamate N-acetyltransferase / amino-acid N-acetyltransferase: B0W47_07220.
Step 2: N-Acetyl-L-glutamate <=> N-Acetyl-L-glutamate 5-phosphate. ATP + N-Acetyl-L-glutamate <=> ADP + N-Acetyl-L-glutamate 5-phosphate (R02649, EC 2.7.2.8). Catalysed by acetylglutamate kinase: B0W47_13085.
Step 3: N-Acetyl-L-glutamate 5-phosphate <=> N-Acetyl-L-glutamate 5-semialdehyde. N-Acetyl-L-glutamate 5-semialdehyde + Orthophosphate + NADP+ <=> N-Acetyl-L-glutamate 5-phosphate + NADPH + H+ (R03443, EC 1.2.1.38). Catalysed by N-acetyl-gamma-glutamyl-phosphate reductase: B0W47_12580.
Step 4: N-Acetyl-L-glutamate 5-semialdehyde <=> N-Acetylornithine. N-Acetylornithine + 2-Oxoglutarate <=> N-Acetyl-L-glutamate 5-semialdehyde + L-Glutamate (R02283, EC 2.6.1.11). Catalysed by acetylornithine/N-succinyldiaminopimelate aminotransferase: B0W47_06780.
Step 5: N-Acetylornithine <=> L-Ornithine. N-Acetylornithine + H2O <=> Acetate + L-Ornithine (R00669, EC 3.5.1.16). Catalysed by acetylornithine deacetylase: B0W47_16265. Alternatively: N-Acetylornithine + L-Glutamate <=> L-Ornithine + N-Acetyl-L-glutamate (R02282, EC 2.3.1.35). Catalysed by glutamate N-acetyltransferase / amino-acid N-acetyltransferase: B0W47_07220.

[Reaction sequence 16]
Step 1: Glycerone phosphate <=> D-Glyceraldehyde 3-phosphate. D-Glyceraldehyde 3-phosphate <=> Glycerone phosphate (R01015, EC 5.3.1.1). Catalysed by triosephosphate isomerase (TIM): B0W47_03420.
Step 2: D-Glyceraldehyde 3-phosphate <=> 3-Phospho-D-glyceroyl phosphate. D-Glyceraldehyde 3-phosphate + Orthophosphate + NAD+ <=> 3-Phospho-D-glyceroyl phosphate + NADH + H+ (R01061, EC 1.2.1.12). Catalysed by glyceraldehyde 3-phosphate dehydrogenase (phosphorylating): B0W47_12400.
Step 3: 3-Phospho-D-glyceroyl phosphate <=> 3-Phospho-D-glycerate. ATP + 3-Phospho-D-glycerate <=> ADP + 3-Phospho-D-glyceroyl phosphate (R01512, EC 2.7.2.3). Catalysed by phosphoglycerate kinase: B0W47_12395.
Step 4: 3-Phospho-D-glycerate <=> 2-Phospho-D-glycerate. 2-Phospho-D-glycerate <=> 3-Phospho-D-glycerate (R01518, EC 5.4.2.12). Catalysed by 2,3-bisphosphoglycerate-independent phosphoglycerate mutase: B0W47_04795.
Step 5: 2-Phospho-D-glycerate <=> Phosphoenolpyruvate. 2-Phospho-D-glycerate <=> Phosphoenolpyruvate + H2O (R00658, EC 4.2.1.11). Catalysed by enolase 1/2/3: B0W47_02545.
Step 6: Phosphoenolpyruvate <=> Pyruvate. ATP + Pyruvate <=> ADP + Phosphoenolpyruvate (R00200, EC 2.7.1.40). Catalysed by pyruvate kinase: B0W47_08910.

[Reaction sequence 17]
Step 1: L-Aspartate <=> 4-Phospho-L-aspartate. Reaction R00480 (B0W47_02635), as in step 1 of reaction sequence 7.
Step 2: 4-Phospho-L-aspartate <=> L-Aspartate 4-semialdehyde. Reaction R02291 (B0W47_09920), as in step 2 of reaction sequence 7.
Step 3: L-Aspartate 4-semialdehyde <=> L-Homoserine. L-Homoserine + NAD+ <=> L-Aspartate 4-semialdehyde + NADH + H+ (R01773, EC 1.1.1.3). Catalysed by homoserine dehydrogenase: B0W47_06985. Alternatively: L-Homoserine + NADP+ <=> L-Aspartate 4-semialdehyde + NADPH + H+ (R01775, EC 1.1.1.3). Catalysed by homoserine dehydrogenase: B0W47_06985.
Step 4: L-Homoserine <=> O-Phospho-L-homoserine. ATP + L-Homoserine <=> ADP + O-Phospho-L-homoserine (R01771, EC 2.7.1.39). Catalysed by homoserine kinase type II: B0W47_04390.
Step 5: O-Phospho-L-homoserine <=> L-Threonine. O-Phospho-L-homoserine + H2O <=> L-Threonine + Orthophosphate (R01466, EC 4.2.3.1). Catalysed by threonine synthase: B0W47_13245.

[Reaction sequence 18]
Step 1: UDP <=> dUDP. Reaction R02018 (B0W47_03020, B0W47_11460, B0W47_03885), as in step 7 of reaction sequence 10.
Step 2: dUDP <=> dUTP. Reaction R02331 (B0W47_13515), as in step 8 of reaction sequence 10.
Step 3: dUTP <=> dUMP. dUTP + H2O <=> dUMP + Diphosphate (R02100, EC 3.6.1.23). Catalysed by dUTP diphosphatase: B0W47_14630.
Step 4: dUMP <=> dTMP. 5,10-Methylenetetrahydrofolate + dUMP + NADPH + H+ <=> Tetrahydrofolate + dTMP + NADP+ (R06613, EC 2.1.1.148). Catalysed by thymidylate synthase (FAD): B0W47_08305.
Step 5: dTMP <=> dTDP. ATP + dTMP <=> ADP + dTDP (R02094, EC 2.7.4.9). Catalysed by dTMP kinase: B0W47_03100.
Step 6: dTDP <=> dTTP. ATP + dTDP <=> ADP + dTTP (R02093, EC 2.7.4.6). Catalysed by nucleoside-diphosphate kinase: B0W47_13515.

[Reaction sequence 19]
Step 1: IMP <=> Xanthosine 5'-phosphate. IMP + NAD+ + H2O <=> Xanthosine 5'-phosphate + NADH + H+ (R01130, EC 1.1.1.205). Catalysed by IMP dehydrogenase: B0W47_03075.
Step 2: Xanthosine 5'-phosphate <=> GMP. ATP + Xanthosine 5'-phosphate + Ammonia <=> AMP + Diphosphate + GMP (R01230, EC 6.3.5.2). Catalysed by GMP synthase (glutamine-hydrolysing): B0W47_03495. Alternatively: ATP + Xanthosine 5'-phosphate + L-Glutamine + H2O <=> AMP + Diphosphate + GMP + L-Glutamate (R01231, EC 6.3.5.2). Catalysed by GMP synthase (glutamine-hydrolysing): B0W47_03495.
Step 3: GMP <=> GDP. ATP + GMP <=> ADP + GDP (R00332, EC 2.7.4.8). Catalysed by guanylate kinase: B0W47_09015.
Step 4: GDP <=> GTP. ATP + GDP <=> ADP + GTP (R00330, EC 2.7.4.6). Catalysed by nucleoside-diphosphate kinase: B0W47_13515.

[Reaction sequence 20]
Step 1: UMP <=> UDP. ATP + UMP <=> ADP + UDP (R00158, EC 2.7.4.22). Catalysed by uridylate kinase: B0W47_12990.
Step 2: UDP <=> UTP. ATP + UDP <=> ADP + UTP (R00156, EC 2.7.4.6). Catalysed by nucleoside-diphosphate kinase: B0W47_13515.
Step 3: UTP <=> CTP. ATP + UTP + Ammonia <=> ADP + Orthophosphate + CTP (R00571, EC 6.3.4.2). Catalysed by CTP synthase: B0W47_03430. Alternatively: ATP + UTP + L-Glutamine + H2O <=> ADP + Orthophosphate + CTP + L-Glutamate (R00573, EC 6.3.4.2). Catalysed by CTP synthase: B0W47_03430.
Step 4: CTP <=> CDP. ATP + CDP <=> ADP + CTP (R00570, EC 2.7.4.6). Catalysed by nucleoside-diphosphate kinase: B0W47_13515.

[Reaction sequence 21]
Step 1: L-Histidine <=> Urocanate. L-Histidine <=> Urocanate + Ammonia (R01168, EC 4.3.1.3). Catalysed by histidine ammonia-lyase: B0W47_16205.
Step 2: Urocanate <=> 4-Imidazolone-5-propanoate. 4-Imidazolone-5-propanoate <=> Urocanate + H2O (R02914, EC 4.2.1.49). Catalysed by urocanate hydratase: B0W47_16200.
Step 3: 4-Imidazolone-5-propanoate <=> N-Formimino-L-glutamate. 4-Imidazolone-5-propanoate + H2O <=> N-Formimino-L-glutamate (R02288, EC 3.5.2.7). Catalysed by imidazolonepropionase: B0W47_16190.
Step 4: N-Formimino-L-glutamate <=> N-Formyl-L-glutamate. N-Formimino-L-glutamate + H2O <=> N-Formyl-L-glutamate + Ammonia (R02286, EC 3.5.3.13). Catalysed by formimidoylglutamate deiminase: B0W47_16185.
Step 5: N-Formyl-L-glutamate <=> L-Glutamate. N-Formyl-L-glutamate + H2O <=> Formate + L-Glutamate (R00525, EC 3.5.1.68). Catalysed by N-formylglutamate deformylase: B0W47_16180.

[Reaction sequence 22]
Step 1: L-Aspartate <=> Iminoaspartate. L-Aspartate + Oxygen <=> Iminoaspartate + Hydrogen peroxide (R00481, EC 1.4.3.16). Catalysed by L-aspartate oxidase: B0W47_00170.
Step 2: Iminoaspartate <=> Quinolinate. Quinolinate + 2 H2O + Orthophosphate <=> Iminoaspartate + Glycerone phosphate (R04292, EC 2.5.1.72). Catalysed by quinolinate synthase: B0W47_00165.
Step 3: Quinolinate <=> Nicotinate D-ribonucleotide. Nicotinate D-ribonucleotide + Diphosphate + CO2 <=> Quinolinate + 5-Phospho-alpha-D-ribose 1-diphosphate (R03348, EC 2.4.2.19). Catalysed by nicotinate-nucleotide pyrophosphorylase (carboxylating): B0W47_00175.
Step 4: Nicotinate D-ribonucleotide <=> Deamino-NAD+. ATP + Nicotinate D-ribonucleotide <=> Diphosphate + Deamino-NAD+ (R03005, EC 2.7.7.18). Catalysed by nicotinate-nucleotide adenylyltransferase: B0W47_11640.
Step 5: Deamino-NAD+ <=> NAD+. ATP + Deamino-NAD+ + L-Glutamine + H2O <=> AMP + Diphosphate + NAD+ + L-Glutamate (R00257, EC 6.3.5.1). Catalysed by NAD+ synthase (glutamine-hydrolysing): B0W47_11505.

[Reaction sequence 23]
Step 1: Pantothenate <=> D-4'-Phosphopantothenate. ATP + Pantothenate <=> ADP + D-4'-Phosphopantothenate (R03018, EC 2.7.1.33). Catalysed by type I pantothenate kinase: B0W47_12445.
Step 2: D-4'-Phosphopantothenate <=> (R)-4'-Phosphopantothenoyl-L-cysteine. CTP + D-4'-Phosphopantothenate + L-Cysteine <=> CMP + Diphosphate + (R)-4'-Phosphopantothenoyl-L-cysteine (R04231, EC 6.3.2.5). Catalysed by phosphopantothenoylcysteine decarboxylase / phosphopantothenate---cysteine ligase: B0W47_14635.
Step 3: (R)-4'-Phosphopantothenoyl-L-cysteine <=> Pantetheine 4'-phosphate. (R)-4'-Phosphopantothenoyl-L-cysteine <=> Pantetheine 4'-phosphate + CO2 (R03269, EC 4.1.1.36). Catalysed by phosphopantothenoylcysteine decarboxylase / phosphopantothenate---cysteine ligase: B0W47_14635.
Step 4: Pantetheine 4'-phosphate <=> Dephospho-CoA. ATP + Pantetheine 4'-phosphate <=> Diphosphate + Dephospho-CoA (R03035, EC 2.7.7.3). Catalysed by pantetheine-phosphate adenylyltransferase: B0W47_12265.
Step 5: Dephospho-CoA <=> CoA. ATP + Dephospho-CoA <=> ADP + CoA (R00130, EC 2.7.1.24). Catalysed by dephospho-CoA kinase: B0W47_14750.

[Reaction sequence 24]
Step 1: Pimeloyl-[acyl-carrier protein] <=> 8-Amino-7-oxononanoate. Pimeloyl-[acyl-carrier protein] + L-Alanine <=> 8-Amino-7-oxononanoate + Acyl-carrier protein + CO2 (R10124, EC 2.3.1.47). Catalysed by 8-amino-7-oxononanoate synthase: B0W47_02580, B0W47_14930.
Step 2: New starting compound: Pimeloyl-CoA <=> 8-Amino-7-oxononanoate. Pimeloyl-CoA + L-Alanine <=> 8-Amino-7-oxononanoate + CoA + CO2 (R03210, EC 2.3.1.47). Catalysed by 8-amino-7-oxononanoate synthase: B0W47_02580, B0W47_14930.
Step 3: 8-Amino-7-oxononanoate <=> 7,8-Diaminononanoate. S-Adenosyl-L-methionine + 8-Amino-7-oxononanoate <=> S-Adenosyl-4-methylthio-2-oxobutanoate + 7,8-Diaminononanoate (R03231, EC 2.6.1.62). Catalysed by adenosylmethionine---8-amino-7-oxononanoate aminotransferase: B0W47_02585.
Step 4: 7,8-Diaminononanoate <=> Dethiobiotin. ATP + 7,8-Diaminononanoate + CO2 <=> ADP + Orthophosphate + Dethiobiotin (R03182, EC 6.3.3.3). Catalysed by dethiobiotin synthetase: B0W47_02570.
Step 5: Dethiobiotin <=> Biotin. Dethiobiotin + Sulfur donor + 2 S-Adenosyl-L-methionine + 2 e- + 2 H+ <=> Biotin + 2 L-Methionine + 2 5'-Deoxyadenosine (R01078, EC 2.8.1.6). Catalysed by biotin synthase: B0W47_14805.

[Reaction sequence 25]
Step 1: GTP <=> (8S)-3',8-Cyclo-7,8-dihydroguanosine 5'-triphosphate. GTP + S-Adenosyl-L-methionine + Reduced acceptor <=> (8S)-3',8-Cyclo-7,8-dihydroguanosine 5'-triphosphate + 5'-Deoxyadenosine + L-Methionine + Acceptor (R09394, EC 4.1.99.22). Catalysed by GTP 3',8-cyclase: B0W47_02015, B0W47_02675.
Step 2: (8S)-3',8-Cyclo-7,8-dihydroguanosine 5'-triphosphate <=> Precursor Z. (8S)-3',8-Cyclo-7,8-dihydroguanosine 5'-triphosphate + H2O <=> Precursor Z + Diphosphate (R11372, EC 4.6.1.17). Catalysed by cyclic pyranopterin monophosphate synthase: B0W47_03390.
Step 3: Precursor Z <=> Molybdopterin. Precursor Z + 2 Thiocarboxy-[sulfur-carrier protein] <=> Molybdopterin + 2 Sulfur-carrier protein (R09395, EC 2.8.1.12). Catalysed by molybdopterin synthase catalytic subunit: B0W47_02030, B0W47_03025.
Step 4: Molybdopterin <=> Adenylated molybdopterin. ATP + Molybdopterin <=> Diphosphate + Adenylated molybdopterin (R09726, EC 2.7.7.75). Catalysed by molybdopterin adenylyltransferase: B0W47_07305.
Step 5: Adenylated molybdopterin <=> Molybdoenzyme molybdenum cofactor. Adenylated molybdopterin + Molybdate <=> Molybdoenzyme molybdenum cofactor + AMP + H2O (R09735, EC 2.10.1.1). Catalysed by molybdopterin molybdotransferase: B0W47_02560.

[Reaction sequence 26]
Step 1: IMP <=> N6-(1,2-Dicarboxyethyl)-AMP. GTP + IMP + L-Aspartate <=> GDP + Orthophosphate + N6-(1,2-Dicarboxyethyl)-AMP (R01135, EC 6.3.4.4). Catalysed by adenylosuccinate synthase: B0W47_12600.
Step 2: N6-(1,2-Dicarboxyethyl)-AMP <=> AMP. N6-(1,2-Dicarboxyethyl)-AMP <=> Fumarate + AMP (R01083, EC 4.3.2.2). Catalysed by adenylosuccinate lyase: B0W47_03330.
Step 3: AMP <=> ADP. ATP + AMP <=> 2 ADP (R00127, EC 2.7.4.3). Catalysed by adenylate kinase: B0W47_04960.
Step 4: ADP <=> ATP. ATP + NDP <=> ADP + Nucleoside triphosphate (R00331, EC 2.7.4.6). Catalysed by nucleoside-diphosphate kinase: B0W47_13515.

[Reaction sequence 27]
Step 1: beta-D-Glucose 6-phosphate <=> D-Glucono-1,5-lactone 6-phosphate. Reaction R02736 (B0W47_03615, B0W47_08150, B0W47_09925, B0W47_15605), as in step 1 of reaction sequence 2.
Step 2: D-Glucono-1,5-lactone 6-phosphate <=> 6-Phospho-D-gluconate. Reaction R02035 (B0W47_08135, B0W47_15615, B0W47_02645), as in step 2 of reaction sequence 2.
Step 3: 6-Phospho-D-gluconate <=> 2-Dehydro-3-deoxy-6-phospho-D-gluconate. 6-Phospho-D-gluconate <=> 2-Dehydro-3-deoxy-6-phospho-D-gluconate + H2O (R02036, EC 4.2.1.12). Catalysed by phosphogluconate dehydratase: B0W47_12250.
Step 4: 2-Dehydro-3-deoxy-6-phospho-D-gluconate <=> D-Glyceraldehyde 3-phosphate + Pyruvate (R05605, EC 4.1.2.14). Catalysed by 2-dehydro-3-deoxyphosphogluconate aldolase / (4S)-4-hydroxy-2-oxoglutarate aldolase: B0W47_12245.

[Reaction sequence 28]
Step 1: Glycine + Lipoylprotein <=> [Protein]-S8-aminomethyldihydrolipoyllysine + CO2 (R03425, EC 1.4.4.2). Catalysed by glycine cleavage system P protein (glycine dehydrogenase): B0W47_12310.
Step 2: [Protein]-S8-aminomethyldihydrolipoyllysine + Tetrahydrofolate <=> Dihydrolipoylprotein + 5,10-Methylenetetrahydrofolate + Ammonia (R04125, EC 2.1.2.10). Catalysed by glycine cleavage system T protein (aminomethyltransferase): gcvT (B0W47_12300).
Step 3: Dihydrolipoylprotein <=> Lipoylprotein. Dihydrolipoylprotein + NAD+ <=> Lipoylprotein + NADH + H+ (R03815, EC 1.8.1.4). Catalysed by dihydrolipoyl dehydrogenase: B0W47_03370, B0W47_09965.
Step 4: From the substrate of step 2: Glycine + Tetrahydrofolate <=> Ammonia + 5,10-Methylenetetrahydrofolate. Glycine + Tetrahydrofolate + NAD+ <=> 5,10-Methylenetetrahydrofolate + Ammonia + CO2 + NADH + H+ (R01221, EC 1.4.1.27). Catalysed by glycine cleavage system P protein (glycine dehydrogenase): B0W47_12310; dihydrolipoyl dehydrogenase: B0W47_03370, B0W47_09965; glycine cleavage system T protein (aminomethyltransferase): gcvT; glycine cleavage system H protein: B0W47_12305.

[Reaction sequence 29]
Step 1: 3-Methyl-2-oxobutanoic acid + Acetyl-CoA <=> alpha-Isopropylmalate. alpha-Isopropylmalate + CoA <=> Acetyl-CoA + 3-Methyl-2-oxobutanoic acid + H2O (R01213, EC 2.3.3.13). Catalysed by 2-isopropylmalate synthase: B0W47_12185.
Step 2: alpha-Isopropylmalate => (2R,3S)-3-Isopropylmalate. alpha-Isopropylmalate <=> 2-Isopropylmaleate + H2O (R03968, EC 4.2.1.33). Catalysed by 3-isopropylmalate/(R)-2-methylmalate dehydratase large subunit: B0W47_04320; 3-isopropylmalate/(R)-2-methylmalate dehydratase small subunit: B0W47_04315. Then: (2R,3S)-3-Isopropylmalate <=> 2-Isopropylmaleate + H2O (R04001, EC 4.2.1.33). Catalysed by 3-isopropylmalate/(R)-2-methylmalate dehydratase large subunit: B0W47_04320; 3-isopropylmalate/(R)-2-methylmalate dehydratase small subunit: B0W47_04315.
Step 3: (2R,3S)-3-Isopropylmalate <=> 4-Methyl-2-oxopentanoate. (2R,3S)-3-Isopropylmalate + NAD+ <=> (2S)-2-Isopropyl-3-oxosuccinate + NADH + H+ (R04426, EC 1.1.1.85). Catalysed by 3-isopropylmalate dehydrogenase: B0W47_04310. Then: 4-Methyl-2-oxopentanoate + CO2 <=> (2S)-2-Isopropyl-3-oxosuccinate (R01652). Non-enzymatic.

[Reaction sequence 30 (genes listed for only part of it)]
Step 1: Acetyl-CoA <=> Malonyl-CoA. ATP + Acetyl-CoA + HCO3- <=> ADP + Orthophosphate + Malonyl-CoA (R00742, EC 6.4.1.2). Catalysed by acetyl-CoA carboxylase, biotin carboxylase subunit: B0W47_09665, B0W47_14260, B0W47_16315; acetyl-CoA carboxylase carboxyl transferase subunit alpha: B0W47_12875; acetyl-CoA carboxylase carboxyl transferase subunit beta: B0W47_09380; acetyl-CoA carboxylase biotin carboxyl carrier protein: B0W47_09670, B0W47_14255, B0W47_14265, B0W47_16310, B0W47_16320.
Step 2: Malonyl-CoA <=> Malonyl-[acyl-carrier protein]. Malonyl-CoA + Acyl-carrier protein <=> CoA + Malonyl-[acyl-carrier protein] (R01626, EC 2.3.1.39). Catalysed by [acyl-carrier-protein] S-malonyltransferase: B0W47_14845.
Step 3: From the substrate of step 1: Acetyl-CoA <=> Acetyl-[acyl-carrier protein]. Reaction R01624. No gene is listed for this step.
Step 4: Acetyl-[acyl-carrier protein] + Malonyl-[acyl-carrier protein] <=> Acetoacetyl-[acp]. Reaction R04355 (B0W47_10645, B0W47_14860), as in step 1 of reaction sequence 1.
* Alternative to steps 3-4: Acetyl-CoA + Malonyl-[acyl-carrier protein] <=> Acetoacetyl-[acp]. Acetyl-CoA + Malonyl-[acyl-carrier protein] <=> Acetoacetyl-[acp] + CoA + CO2 (R10707, EC 2.3.1.180). Catalysed by 3-oxoacyl-[acyl-carrier-protein] synthase III: B0W47_04255.

[Reaction sequence 31]
Step 1: D-Glucose 1-phosphate <=> dTDP-glucose. dTTP + D-Glucose 1-phosphate <=> Diphosphate + dTDP-glucose (R02328, EC 2.7.7.24). Catalysed by glucose-1-phosphate thymidylyltransferase: B0W47_14490.
Step 2: dTDP-glucose <=> dTDP-4-oxo-6-deoxy-D-glucose. dTDP-glucose <=> dTDP-4-oxo-6-deoxy-D-glucose + H2O (R06513, EC 4.2.1.46). Catalysed by dTDP-glucose 4,6-dehydratase: B0W47_14485.
Step 3: dTDP-4-oxo-6-deoxy-D-glucose <=> dTDP-4-dehydro-beta-L-rhamnose (R06514, EC 5.1.3.13). Catalysed by dTDP-4-dehydrorhamnose 3,5-epimerase: B0W47_09190, B0W47_14395.
Step 4: dTDP-4-dehydro-beta-L-rhamnose <=> dTDP-L-rhamnose. dTDP-L-rhamnose + NADP+ <=> dTDP-4-dehydro-beta-L-rhamnose + NADPH + H+ (R02777, EC 1.1.1.133). Catalysed by dTDP-4-dehydrorhamnose reductase: B0W47_14390.

[Reaction sequence 32]
Step 1: Octanoyl-[acp] <=> [Lipoyl-carrier protein E2]-N6-octanoyl-L-lysine. Octanoyl-[acp] + Lipoyl-carrier protein E2 <=> [Lipoyl-carrier protein E2]-N6-octanoyl-L-lysine + Acyl-carrier protein (R12427, EC 2.3.1.181). Catalysed by lipoyl(octanoyl) transferase: B0W47_02345.
Step 2: [Lipoyl-carrier protein E2]-N6-octanoyl-L-lysine <=> Enzyme N6-(dihydrolipoyl)lysine. [Lipoyl-carrier protein E2]-N6-octanoyl-L-lysine + [Fe-S] cluster scaffold protein carrying a [4Fe-4S]2+ cluster + 2 S-Adenosyl-L-methionine + 2 Reduced [2Fe-2S] ferredoxin + 8 H+ <=> Enzyme N6-(dihydrolipoyl)lysine + [Fe-S] cluster scaffold protein + 2 Hydrogen sulfide + 4 Fe2+ + 2 L-Methionine + 2 5'-Deoxyadenosine + 2 Oxidized [2Fe-2S] ferredoxin (R12423, EC 2.8.1.8). Catalysed by lipoyl synthase: B0W47_03365.
Step 3: From the substrate of step 1: Octanoyl-[acp] <=> [Glycine cleavage system H]-N6-octanoyl-L-lysine. Octanoyl-[acp] + Glycine cleavage system H <=> [Glycine cleavage system H]-N6-octanoyl-L-lysine + Acyl-carrier protein (R12428, EC 2.3.1.181). Catalysed by lipoyl(octanoyl) transferase: B0W47_02345.
Step 4: [Glycine cleavage system H]-N6-octanoyl-L-lysine <=> Dihydrolipoylprotein. [Glycine cleavage system H]-N6-octanoyl-L-lysine + [Fe-S] cluster scaffold protein carrying a [4Fe-4S]2+ cluster + 2 S-Adenosyl-L-methionine + 2 Reduced [2Fe-2S] ferredoxin + 8 H+ <=> Dihydrolipoylprotein + [Fe-S] cluster scaffold protein + 2 Hydrogen sulfide + 4 Fe2+ + 2 L-Methionine + 2 5'-Deoxyadenosine + 2 Oxidized [2Fe-2S] ferredoxin (R12424, EC 2.8.1.8). Catalysed by lipoyl synthase: B0W47_03365.

[Reaction sequence 33]
Step 1: 5-(2-Hydroxyethyl)-4-methylthiazole <=> 4-Methyl-5-(2-phosphooxyethyl)thiazole. ATP + 5-(2-Hydroxyethyl)-4-methylthiazole <=> ADP + 4-Methyl-5-(2-phosphooxyethyl)thiazole (R04448, EC 2.7.1.50). Catalysed by hydroxyethylthiazole kinase: B0W47_13820.
Step 2: New starting compound: 4-Amino-5-hydroxymethyl-2-methylpyrimidine <=> 4-Amino-2-methyl-5-(phosphooxymethyl)pyrimidine. ATP + 4-Amino-5-hydroxymethyl-2-methylpyrimidine <=> ADP + 4-Amino-2-methyl-5-(phosphooxymethyl)pyrimidine (R03471, EC 2.7.1.49). Catalysed by hydroxymethylpyrimidine/phosphomethylpyrimidine kinase: B0W47_07130.
Step 3: 4-Amino-2-methyl-5-(phosphooxymethyl)pyrimidine <=> 4-Amino-5-hydroxymethyl-2-methylpyrimidine diphosphate. ATP + 4-Amino-2-methyl-5-(phosphooxymethyl)pyrimidine <=> ADP + 4-Amino-5-hydroxymethyl-2-methylpyrimidine diphosphate (R04509, EC 2.7.4.7). Catalysed by hydroxymethylpyrimidine/phosphomethylpyrimidine kinase: B0W47_07130.
Step 4: 4-Amino-5-hydroxymethyl-2-methylpyrimidine diphosphate + 4-Methyl-5-(2-phosphooxyethyl)thiazole <=> Thiamin monophosphate. 4-Amino-5-hydroxymethyl-2-methylpyrimidine diphosphate + 4-Methyl-5-(2-phosphooxyethyl)thiazole <=> Diphosphate + Thiamin monophosphate (R03223, EC 2.5.1.3). Catalysed by thiamine-phosphate pyrophosphorylase: B0W47_08040, B0W47_14710.

[Reaction sequence 34]
Step 1: 3-Phospho-D-glycerate <=> 3-Phosphonooxypyruvate. 3-Phospho-D-glycerate + NAD+ <=> 3-Phosphonooxypyruvate + NADH + H+ (R01513, EC 1.1.1.95). Catalysed by D-3-phosphoglycerate dehydrogenase / 2-oxoglutarate reductase: B0W47_02245.
Step 2: 3-Phosphonooxypyruvate <=> O-Phospho-L-serine. O-Phospho-L-serine + 2-Oxoglutarate <=> 3-Phosphonooxypyruvate + L-Glutamate (R04173, EC 2.6.1.52). Catalysed by phosphoserine aminotransferase: B0W47_12590.
Step 3: O-Phospho-L-serine <=> L-Serine. O-Phospho-L-serine + H2O <=> L-Serine + Orthophosphate (R00582, EC 3.1.3.3). Catalysed by phosphoserine phosphatase: B0W47_08710.

[Reaction sequence 35]
Step 1: L-Glutamate <=> L-Glutamyl 5-phosphate. ATP + L-Glutamate <=> ADP + L-Glutamyl 5-phosphate (R00239, EC 2.7.2.11). Catalysed by glutamate 5-kinase: B0W47_03600.
Step 2: L-Glutamyl 5-phosphate <=> L-Glutamate 5-semialdehyde. L-Glutamate 5-semialdehyde + Orthophosphate + NADP+ <=> L-Glutamyl 5-phosphate + NADPH + H+ (R03313, EC 1.2.1.41). Catalysed by glutamate-5-semialdehyde dehydrogenase: B0W47_11635.
Step 3: L-Glutamate 5-semialdehyde <=> (S)-1-Pyrroline-5-carboxylate. L-Glutamate 5-semialdehyde <=> (S)-1-Pyrroline-5-carboxylate + H2O (R03314). Non-enzymatic.
Step 4: (S)-1-Pyrroline-5-carboxylate <=> L-Proline. L-Proline + NADP+ <=> (S)-1-Pyrroline-5-carboxylate + NADPH + H+ (R01251, EC 1.5.1.2). Catalysed by pyrroline-5-carboxylate reductase: B0W47_11570.

[Reaction sequence 36]
Step 1: alpha-D-Glucose <=> alpha-D-Glucose 6-phosphate. ATP + alpha-D-Glucose <=> ADP + alpha-D-Glucose 6-phosphate (R01786, EC 2.7.1.2). Catalysed by glucokinase: B0W47_13800.
Step 2: alpha-D-Glucose 6-phosphate <=> D-Glucose 1-phosphate. D-Glucose 1-phosphate <=> alpha-D-Glucose 6-phosphate (R00959, EC 5.4.2.2). Catalysed by phosphoglucomutase: B0W47_02175.
Step 3: D-Glucose 1-phosphate <=> UDP-glucose. UTP + D-Glucose 1-phosphate <=> Diphosphate + UDP-glucose (R00289, EC 2.7.7.9). Catalysed by UTP--glucose-1-phosphate uridylyltransferase: B0W47_02365.

[Reaction sequence 37]
Step 1: Phosphatidylethanolamine <=> Phosphatidyl-N-methylethanolamine. S-Adenosyl-L-methionine + Phosphatidylethanolamine <=> S-Adenosyl-L-homocysteine + Phosphatidyl-N-methylethanolamine (R02056, EC 2.1.1.17). Catalysed by phosphatidylethanolamine/phosphatidyl-N-methylethanolamine N-methyltransferase: B0W47_13215.
Step 2: Phosphatidyl-N-methylethanolamine <=> Phosphatidyl-N-dimethylethanolamine. S-Adenosyl-L-methionine + Phosphatidyl-N-methylethanolamine <=> S-Adenosyl-L-homocysteine + Phosphatidyl-N-dimethylethanolamine (R03424, EC 2.1.1.71). Catalysed by phosphatidylethanolamine/phosphatidyl-N-methylethanolamine N-methyltransferase: B0W47_13215.
Step 3: Phosphatidyl-N-dimethylethanolamine <=> Phosphatidylcholine. S-Adenosyl-L-methionine + Phosphatidyl-N-dimethylethanolamine <=> S-Adenosyl-L-homocysteine + Phosphatidylcholine (R01320, EC 2.1.1.71). Catalysed by phosphatidylethanolamine/phosphatidyl-N-methylethanolamine N-methyltransferase: B0W47_13215.

[Reaction sequence 38]
Step 1: Phosphatidate <=> CDP-diacylglycerol. CTP + Phosphatidate <=> Diphosphate + CDP-diacylglycerol (R01799, EC 2.7.7.41). Catalysed by phosphatidate cytidylyltransferase: B0W47_13005.
Step 2: CDP-diacylglycerol <=> Phosphatidylserine. CDP-diacylglycerol + L-Serine <=> CMP + Phosphatidylserine (R01800, EC 2.7.8.8). Catalysed by CDP-diacylglycerol---serine O-phosphatidyltransferase: B0W47_04610.
Step 3: Phosphatidylserine <=> Phosphatidylethanolamine. Phosphatidylserine <=> Phosphatidylethanolamine + CO2 (R02055, EC 4.1.1.65). Catalysed by phosphatidylserine decarboxylase: B0W47_04605.

[Reaction sequence 39]
Step 1: Carbamoyl phosphate + L-Ornithine <=> L-Citrulline. Carbamoyl phosphate + L-Ornithine <=> Orthophosphate + L-Citrulline (R01398, EC 2.1.3.3). Catalysed by ornithine carbamoyltransferase: B0W47_06785.
Step 2: L-Citrulline + L-Aspartate <=> N-(L-Arginino)succinate. ATP + L-Citrulline + L-Aspartate <=> AMP + Diphosphate + N-(L-Arginino)succinate (R01954, EC 6.3.4.5). Catalysed by argininosuccinate synthase: B0W47_02885.

This pathway is Metabolic pathways - Komagataeibacter nataicola.
KEGG pathway kna01100
